Glycerophospholipid metabolism in Staphylococcus aureus M0799
Subsystem of AGORA2 Staphylococcus aureus M0799, a genome-scale metabolic model of Staphylococcus aureus M0799, version 2.01. It holds 160 reactions and 22 genes.

1. 14-methyl-hexa-decanoyl-ACP[acyl-carrier-protein] transferase, EC 2.3.1.180
   14-methyl-hexa-decanoyl-ACP + CoA <=> acyl carrier protein + fa12coa,Anteiso-C17:0 CoA Anteisoheptadecanoyl-CoA  (cytosol)
   Genes: U3I_RS14075

2. 2-methylbutanoyl-CoA[acyl-carrier-protein] transferase, EC 2.3.1.180
   2-methylbutanoyl-CoA(4-) + acyl carrier protein <=> 2-methylbutanoyl-ACP,2-methylbutyryl-ACP + CoA  (cytosol)
   Genes: U3I_RS14075

3. 12-methyl-tetra-decanoyl-ACP[acyl-carrier-protein] transferase, EC 2.3.1.180
   12-methyl-tetra-decanoyl-ACP + CoA <=> acyl carrier protein + fa4coa,Anteiso-C15:0 CoA Anteisopentadecanoyl-CoA  (cytosol)
   Genes: U3I_RS14075

4. 2-methylpropionyl-CoA[acyl-carrier-protein] transferase, EC 2.3.1.180
   acyl carrier protein + isobutyryl-CoA(4-) <=> 2-methylpropionyl-ACP,isobutyryl-ACP + CoA  (cytosol)
   Genes: U3I_RS14075

5. 14-methyl-pentadecanoyl-ACP[acyl-carrier-protein] transferase, EC 2.3.1.180
   14-methyl-pentadecanoyl-ACP + CoA <=> acyl carrier protein + fa6coa,Iso-C16:0 CoA Isohexadecanoyl-CoA  (cytosol)
   Genes: U3I_RS14075

6. 15-methyl-hexa-decanoyl-ACP[acyl-carrier-protein] transferase, EC 2.3.1.180
   15-methyl-hexa-decanoyl-ACP + CoA <=> acyl carrier protein + fa11coa, Iso-C17:0 CoA Isoheptadecanoyl-CoA  (cytosol)
   Genes: U3I_RS14075

7. 13-methyl-tetra-decanoyl-ACP[acyl-carrier-protein] transferase, EC 2.3.1.180
   13-methyl-tetra-decanoyl-ACP + CoA <=> acyl carrier protein + fa3coa,Iso-C15:0 CoA Isopentadecanoyl-CoA  (cytosol)
   Genes: U3I_RS14075

8. 12-methyl-tridecanoyl-ACP[acyl-carrier-protein] transferase, EC 2.3.1.180
   12-methyl-tridecanoyl-ACP + CoA <=> acyl carrier protein + fa1coa,Iso-C14:0 CoA Isotetradecanoyl-CoA  (cytosol)
   Genes: U3I_RS14075

9. 3-methylbutanoyl-CoA[acyl-carrier-protein] transferase, EC 2.3.1.180
   acyl carrier protein + Isovaleryl-CoA <=> 3-methylbutanoyl-ACP,isovaleryl-ACP + CoA  (cytosol)
   Genes: U3I_RS14075

10. hexadecanoyl-ACP[acyl-carrier-protein] transferase, EC 2.3.1.180
   CoA + Palmitoyl-ACP (n-C16:0ACP) <=> acyl carrier protein + Palmitoyl-CoA (n-C16:0CoA)  (cytosol)
   Genes: U3I_RS14075

11. stearyl-ACP[acyl-carrier-protein] transferase, EC 2.3.1.180
   CoA + Octadecanoyl-ACP (n-C18:0ACP) <=> acyl carrier protein + Stearoyl-CoA (n-C18:0CoA)  (cytosol)
   Genes: U3I_RS14075

12. tetradecanoyl-ACP[acyl-carrier-protein] transferase, EC 2.3.1.180
   CoA + Myristoyl-ACP (n-C14:0ACP) <=> acyl carrier protein + Tetradecanoyl-CoA (n-C14:0CoA)  (cytosol)
   Genes: U3I_RS14075

13. myristoyl-1-acylglycerol-3-phosphate O-acyltransferase, EC 2.3.1.51
   1-tetradecanoyl-sn-glycerol 3-phosphate + Tetradecanoyl-CoA (n-C14:0CoA) => CoA + 1,2-ditetradecanoyl-sn-glycerol 3-phosphate  (cytosol)
   Genes: U3I_RS17010

14. CDP-diacylglycerol synthetase (n-C14:0), EC 2.7.7.41
   CTP + H+ + 1,2-ditetradecanoyl-sn-glycerol 3-phosphate => CDP-1,2-ditetradecanoylglycerol + Diphosphate  (cytosol)
   Genes: U3I_RS14505

15. Phosphatidylglycerol synthase (n-C14:0), EC 2.7.8.5
   CDP-1,2-ditetradecanoylglycerol + Glycerol 3-phosphate => CMP + H+ + Phosphatidylglycerophosphate (ditetradecanoyl, n-C14:0)  (cytosol)
   Genes: U3I_RS14615

16. stearoyl-1-acylglycerol-3-phosphate O-acyltransferase, EC 2.3.1.51
   1-octadecanoyl-sn-glycerol 3-phosphate + Stearoyl-CoA (n-C18:0CoA) => CoA + 1,2-dioctadecanoyl-sn-glycerol 3-phosphate  (cytosol)
   Genes: U3I_RS17010

17. CDP-diacylglycerol synthetase (n-C18:0), EC 2.7.7.41
   CTP + H+ + 1,2-dioctadecanoyl-sn-glycerol 3-phosphate => CDP-1,2-dioctadecanoylglycerol + Diphosphate  (cytosol)
   Genes: U3I_RS14505

18. Phosphatidylglycerol synthase (n-C18:0), EC 2.7.8.5
   CDP-1,2-dioctadecanoylglycerol + Glycerol 3-phosphate => CMP + H+ + Phosphatidylglycerophosphate (dioctadecanoyl, n-C18:0)  (cytosol)
   Genes: U3I_RS14615

19. phosphatidylglycerol phosphate phosphatase (n-C18:0), EC 3.1.3.27
   H2O + Phosphatidylglycerophosphate (dioctadecanoyl, n-C18:0) => Phosphatidylglycerol (dioctadecanoyl, n-C18:0) + phosphate  (cytosol)

20. stearoyl-cardiolipin synthase, EC 2.7.8.-
   2 Phosphatidylglycerol (dioctadecanoyl, n-C18:0) <=> cardiolipin (tetraoctadecanoyl, n-C18:0) + Glycerol  (cytosol)
   Genes: U3I_RS04920 or U3I_RS14795

21. myristoyl-cardiolipin synthase, EC 2.7.8.-
   2 Phosphatidylglycerol (ditetradecanoyl, n-C14:0) <=> cardiolipin (tetratetradecanoyl, n-C14:0) + Glycerol  (cytosol)
   Genes: U3I_RS04920 or U3I_RS14795

22. palmitoyl-cardiolipin synthase, EC 2.7.8.-
   2 Phosphatidylglycerol (dihexadecanoyl, n-C16:0) <=> cardiolipin (tetrahexadecanoyl, n-C16:0) + Glycerol  (cytosol)
   Genes: U3I_RS14795 or U3I_RS04920

23. anteisopentadecanoyl-cardiolipin synthase, EC 2.7.8.-
   2 Phosphatidylglycerol (12-methyl-tetradecanoyl, anteiso-C15) <=> cardiolipin (12-methyl-tetradecanoyl, anteiso-C15) + Glycerol  (cytosol)
   Genes: U3I_RS14795 or U3I_RS04920

24. anteisoheptadecanoyl-cardiolipin synthase, EC 2.7.8.-
   2 Phosphatidylglycerol (14-methyl-hexadecanoyl, anteiso-C17) <=> cardiolipin (14-methyl-hexadecanoyl, anteiso-C17) + Glycerol  (cytosol)
   Genes: U3I_RS04920 or U3I_RS14795

25. isotetradecanoyl-cardiolipin synthase, EC 2.7.8.-
   2 Phosphatidylglycerol (12-methyltridecanoyl, iso-C14) <=> cardiolipin (12-methyl-tridecanoyl, iso-C14) + Glycerol  (cytosol)
   Genes: U3I_RS14795 or U3I_RS04920

26. isopentadecanoyl-cardiolipin synthase, EC 2.7.8.-
   2 Phosphatidylglycerol (13-methyltetradecanoyl, iso-C15) <=> cardiolipin (13-methyl-tetradecanoyl, iso-C15) + Glycerol  (cytosol)
   Genes: U3I_RS04920 or U3I_RS14795

27. isohexadecanoyl-cardiolipin synthase, EC 2.7.8.-
   2 Phosphatidylglycerol (14-methylpentadecanoyl, iso-C16) <=> cardiolipin (14-methyl-pentadecanoyl, iso-C16) + Glycerol  (cytosol)
   Genes: U3I_RS14795 or U3I_RS04920

28. isoheptadecanoyl-cardiolipin synthase, EC 2.7.8.-
   2 Phosphatidylglycerol (15-methyl-hexadecanoyl, iso-C17) <=> cardiolipin (15-methyl-hexadecanoyl, iso-C17) + Glycerol  (cytosol)
   Genes: U3I_RS04920 or U3I_RS14795

29. Glycerol Kinase, EC 2.7.1.30
   ATP + Glycerol => ADP + Glycerol 3-phosphate + H+  (cytosol)
   Genes: U3I_RS14695

30. glycerol-3-phosphate acyltransferase (C12:0), EC 2.3.1.15
   Dodecanoyl-ACP (n-C12:0ACP) + Glycerol 3-phosphate => 1-acyl-sn-glycerol 3-phosphate(2-) + acyl carrier protein  (cytosol)
   Genes: U3I_RS14070 and U3I_RS14965

31. 1-tetradecanoyl-sn-glycerol 3-phosphate O-acyltransferase (n-C12:0), EC 2.3.1.51
   1-acyl-sn-glycerol 3-phosphate(2-) + Dodecanoyl-ACP (n-C12:0ACP) => acyl carrier protein + 1,2-didodecanoyl-sn-glycerol 3-phosphate  (cytosol)
   Genes: U3I_RS17010

32. CDP-diacylglycerol synthetase (n-C12:0), EC 2.7.7.41
   CTP + H+ + 1,2-didodecanoyl-sn-glycerol 3-phosphate => CDP-1,2-didodecanoylglycerol + Diphosphate  (cytosol)
   Genes: U3I_RS14505

33. Phosphatidylglycerol synthase (n-C12:0), EC 2.7.8.5
   CDP-1,2-didodecanoylglycerol + Glycerol 3-phosphate => CMP + H+ + Phosphatidylglycerophosphate (didodecanoyl, n-C12:0)  (cytosol)
   Genes: U3I_RS14615

34. Lysophospholipase L1 (2-acylglycerophosphotidate, n-C12:0), EC 3.1.1.5
   1-acyl-sn-glycerol 3-phosphate(2-) + H2O => laurate + Glycerol 3-phosphate + H+  (cytosol)
   Genes: U3I_RS14705 or U3I_RS17190

35. glycerol-3-phosphate acyltransferase (C14:0), EC 2.3.1.15
   Glycerol 3-phosphate + Myristoyl-ACP (n-C14:0ACP) => 1-tetradecanoyl-sn-glycerol 3-phosphate + acyl carrier protein  (cytosol)
   Genes: U3I_RS14965 and U3I_RS14070

36. 1-tetradecanoyl-sn-glycerol 3-phosphate O-acyltransferase (n-C14:0), EC 2.3.1.51
   1-tetradecanoyl-sn-glycerol 3-phosphate + Myristoyl-ACP (n-C14:0ACP) => acyl carrier protein + 1,2-ditetradecanoyl-sn-glycerol 3-phosphate  (cytosol)
   Genes: U3I_RS17010

37. Lysophospholipase L1 (2-acylglycerophosphotidate, n-C14:0), EC 3.1.1.5
   1-tetradecanoyl-sn-glycerol 3-phosphate + H2O => Glycerol 3-phosphate + H+ + tetradecanoate (n-C14:0)  (cytosol)
   Genes: U3I_RS17190 or U3I_RS14705

38. glycerol-3-phosphate acyltransferase (C14:1), EC 2.3.1.15
   Glycerol 3-phosphate + cis-tetradec-7-enoyl-[acyl-carrier protein] (n-C14:1) => 1-tetradec-7-enoyl-sn-glycerol 3-phosphate + acyl carrier protein  (cytosol)
   Genes: U3I_RS14070 and U3I_RS14965

39. 1-tetradec-7-enoyl-sn-glycerol 3-phosphate O-acyltransferase (n-C14:1), EC 2.3.1.51
   1-tetradec-7-enoyl-sn-glycerol 3-phosphate + cis-tetradec-7-enoyl-[acyl-carrier protein] (n-C14:1) => acyl carrier protein + 1,2-ditetradec-7-enoyl-sn-glycerol 3-phosphate  (cytosol)
   Genes: U3I_RS17010

40. CDP-diacylglycerol synthetase (n-C14:1), EC 2.7.7.41
   CTP + H+ + 1,2-ditetradec-7-enoyl-sn-glycerol 3-phosphate => CDP-1,2-ditetradec-7-enoylglycerol + Diphosphate  (cytosol)
   Genes: U3I_RS14505

41. Phosphatidylglycerol synthase (n-C14:1), EC 2.7.8.5
   CDP-1,2-ditetradec-7-enoylglycerol + Glycerol 3-phosphate => CMP + H+ + Phosphatidylglycerophosphate (ditetradec-7-enoyl, n-C14:1)  (cytosol)
   Genes: U3I_RS14615

42. Lysophospholipase L1 (2-acylglycerophosphotidate, n-C14:1), EC 3.1.1.5
   1-tetradec-7-enoyl-sn-glycerol 3-phosphate + H2O => Glycerol 3-phosphate + H+ + tetradecenoate (n-C14:1)  (cytosol)
   Genes: U3I_RS17190 or U3I_RS14705

43. glycerol-3-phosphate acyltransferase (C16:0), EC 2.3.1.15
   Glycerol 3-phosphate + Palmitoyl-ACP (n-C16:0ACP) => 1-hexadecanoyl-sn-glycerol 3-phosphate + acyl carrier protein  (cytosol)
   Genes: U3I_RS14070 and U3I_RS14965

44. palmitoyl-1-acylglycerol-3-phosphate O-acyltransferase, EC 2.3.1.51
   1-hexadecanoyl-sn-glycerol 3-phosphate + Palmitoyl-CoA (n-C16:0CoA) => CoA + 1,2-dihexadecanoyl-sn-glycerol 3-phosphate  (cytosol)
   Genes: U3I_RS17010

45. CDP-diacylglycerol synthetase (n-C16:0), EC 2.7.7.41
   CTP + H+ + 1,2-dihexadecanoyl-sn-glycerol 3-phosphate => CDP-1,2-dihexadecanoylglycerol + Diphosphate  (cytosol)
   Genes: U3I_RS14505

46. Phosphatidylglycerol synthase (n-C16:0), EC 2.7.8.5
   CDP-1,2-dihexadecanoylglycerol + Glycerol 3-phosphate => CMP + H+ + Phosphatidylglycerophosphate (dihexadecanoyl, n-C16:0)  (cytosol)
   Genes: U3I_RS14615

47. 1-hexadecanoyl-sn-glycerol 3-phosphate O-acyltransferase (n-C16:0), EC 2.3.1.51
   1-hexadecanoyl-sn-glycerol 3-phosphate + Palmitoyl-ACP (n-C16:0ACP) => acyl carrier protein + 1,2-dihexadecanoyl-sn-glycerol 3-phosphate  (cytosol)
   Genes: U3I_RS17010

48. Lysophospholipase L1 (2-acylglycerophosphotidate, n-C16:0), EC 3.1.1.5
   1-hexadecanoyl-sn-glycerol 3-phosphate + H2O => Glycerol 3-phosphate + H+ + Hexadecanoate (n-C16:0)  (cytosol)
   Genes: U3I_RS14705 or U3I_RS17190

49. glycerol-3-phosphate acyltransferase (C16:1), EC 2.3.1.15
   Glycerol 3-phosphate + cis-hexadec-9-enoyl-[acyl-carrier protein] (n-C16:1) => 1-hexadec-9-enoyl-sn-glycerol 3-phosphate + acyl carrier protein  (cytosol)
   Genes: U3I_RS14070 and U3I_RS14965

50. 1-hexadec-7-enoyl-sn-glycerol 3-phosphate O-acyltransferase (n-C16:1), EC 2.3.1.51
   1-hexadec-9-enoyl-sn-glycerol 3-phosphate + cis-hexadec-9-enoyl-[acyl-carrier protein] (n-C16:1) => acyl carrier protein + 1,2-dihexadec-9-enoyl-sn-glycerol 3-phosphate  (cytosol)
   Genes: U3I_RS17010

51. CDP-diacylglycerol synthetase (n-C16:1), EC 2.7.7.41
   CTP + H+ + 1,2-dihexadec-9-enoyl-sn-glycerol 3-phosphate => CDP-1,2-dihexadec-9-enoylglycerol + Diphosphate  (cytosol)
   Genes: U3I_RS14505

52. Phosphatidylglycerol synthase (n-C16:1), EC 2.7.8.5
   CDP-1,2-dihexadec-9-enoylglycerol + Glycerol 3-phosphate => CMP + H+ + Phosphatidylglycerophosphate (dihexadec-9-enoyl, n-C16:1)  (cytosol)
   Genes: U3I_RS14615

53. Lysophospholipase L1 (2-acylglycerophosphotidate, n-C16:1), EC 3.1.1.5
   1-hexadec-9-enoyl-sn-glycerol 3-phosphate + H2O => Glycerol 3-phosphate + H+ + Hexadecenoate (n-C16:1)  (cytosol)
   Genes: U3I_RS17190 or U3I_RS14705

54. glycerol-3-phosphate acyltransferase (C18:0), EC 2.3.1.15
   Glycerol 3-phosphate + Octadecanoyl-ACP (n-C18:0ACP) => 1-octadecanoyl-sn-glycerol 3-phosphate + acyl carrier protein  (cytosol)
   Genes: U3I_RS14965 and U3I_RS14070

55. 1-octadecanoyl-sn-glycerol 3-phosphate O-acyltransferase (n-C18:0), EC 2.3.1.51
   1-octadecanoyl-sn-glycerol 3-phosphate + Octadecanoyl-ACP (n-C18:0ACP) => acyl carrier protein + 1,2-dioctadecanoyl-sn-glycerol 3-phosphate  (cytosol)
   Genes: U3I_RS17010

56. Phosphatidate phosphatase (n-C18:0), EC 3.1.3.4
   H2O + 1,2-dioctadecanoyl-sn-glycerol 3-phosphate => 1,2-Diacyl-sn-glycerol (dioctadecanoyl, n-C18:0) + phosphate  (cytosol)

57. diacylglycerol kinase (n-C18:0), EC 2.7.1.107
   1,2-Diacyl-sn-glycerol (dioctadecanoyl, n-C18:0) + ATP => ADP + H+ + 1,2-dioctadecanoyl-sn-glycerol 3-phosphate  (cytosol)
   Genes: U3I_RS16280

58. Lysophospholipase L1 (2-acylglycerophosphotidate, n-C18:0), EC 3.1.1.5
   1-octadecanoyl-sn-glycerol 3-phosphate + H2O => Glycerol 3-phosphate + H+ + octadecanoate (n-C18:0)  (cytosol)
   Genes: U3I_RS14705 or U3I_RS17190

59. glycerol-3-phosphate acyltransferase (C18:1), EC 2.3.1.15
   Glycerol 3-phosphate + cis-octadec-11-enoyl-[acyl-carrier protein] (n-C18:1) => 1-octadec-11-enoyl-sn-glycerol 3-phosphate + acyl carrier protein  (cytosol)
   Genes: U3I_RS14070 and U3I_RS14965

60. 1-octadec-7-enoyl-sn-glycerol 3-phosphate O-acyltransferase (n-C18:1), EC 2.3.1.51
   1-octadec-11-enoyl-sn-glycerol 3-phosphate + cis-octadec-11-enoyl-[acyl-carrier protein] (n-C18:1) => acyl carrier protein + 1,2-dioctadec-11-enoyl-sn-glycerol 3-phosphate  (cytosol)
   Genes: U3I_RS17010

61. CDP-diacylglycerol synthetase (n-C18:1), EC 2.7.7.41
   CTP + H+ + 1,2-dioctadec-11-enoyl-sn-glycerol 3-phosphate => CDP-1,2-dioctadec-11-enoylglycerol + Diphosphate  (cytosol)
   Genes: U3I_RS14505

62. Phosphatidylglycerol synthase (n-C18:1), EC 2.7.8.5
   CDP-1,2-dioctadec-11-enoylglycerol + Glycerol 3-phosphate => CMP + H+ + Phosphatidylglycerophosphate (dioctadec-11-enoyl, n-C18:1)  (cytosol)
   Genes: U3I_RS14615

63. Lysophospholipase L1 (2-acylglycerophosphotidate, n-C18:1), EC 3.1.1.5
   1-octadec-11-enoyl-sn-glycerol 3-phosphate + H2O => Glycerol 3-phosphate + H+ + octadecenoate (n-C18:1)  (cytosol)
   Genes: U3I_RS17190 or U3I_RS14705

64. anteisopentadecanoyl-glycerol-3-phosphate O-acyltransferase, EC 2.3.1.15
   fa4coa,Anteiso-C15:0 CoA Anteisopentadecanoyl-CoA + Glycerol 3-phosphate + H+ => 1-anteisopentadecanoyl-sn-glycerol 3-phosphate (12-methyl-tetradecanoyl, anteiso-C15) + CoA  (cytosol)
   Genes: U3I_RS14070 and U3I_RS14965

65. anteisopentadecanoyl-1-acylglycerol-3-phosphate O-acyltransferase, EC 2.3.1.51
   1-anteisopentadecanoyl-sn-glycerol 3-phosphate (12-methyl-tetradecanoyl, anteiso-C15) + fa4coa,Anteiso-C15:0 CoA Anteisopentadecanoyl-CoA => CoA + H+ + 1,2-dianteisopentadecanoyl-sn-glycerol 3-phosphate (12-methyl-tetradecanoyl, anteiso-C15)  (cytosol)
   Genes: U3I_RS17010

66. anteisopentadecanoyl-phosphatidate cytidylyltransferase, EC 2.7.7.41
   CTP + H+ + 1,2-dianteisopentadecanoyl-sn-glycerol 3-phosphate (12-methyl-tetradecanoyl, anteiso-C15) => CDP-1,2-dianteisopentadecanoylglycerol (12-methyl-tetradecanoyl, anteiso-C15) + Diphosphate  (cytosol)
   Genes: U3I_RS14505

67. anteisopentadecanoyl-CDPdiacylglycerolsn-glycerol-3-phosphate 3-phosphatidyltransferase, EC 2.7.8.5
   CDP-1,2-dianteisopentadecanoylglycerol (12-methyl-tetradecanoyl, anteiso-C15) + Glycerol 3-phosphate => CMP + H+ + Phosphatidylglycerophosphate (12-methyl-tetradecanoyl, anteiso-C15)  (cytosol)
   Genes: U3I_RS14615

68. anteisoheptadecanoyl-glycerol-3-phosphate O-acyltransferase, EC 2.3.1.15
   fa12coa,Anteiso-C17:0 CoA Anteisoheptadecanoyl-CoA + Glycerol 3-phosphate => 1-anteisoheptadecanoyl-sn-glycerol 3-phosphate (14-methyl-hexadecanoyl, anteiso-C17) + CoA  (cytosol)
   Genes: U3I_RS14965 and U3I_RS14070

69. anteisoheptadecanoyl-1-acylglycerol-3-phosphate O-acyltransferase, EC 2.3.1.51
   1-anteisoheptadecanoyl-sn-glycerol 3-phosphate (14-methyl-hexadecanoyl, anteiso-C17) + fa12coa,Anteiso-C17:0 CoA Anteisoheptadecanoyl-CoA => CoA + 1,2-dianteisoheptadecanoyl-sn-glycerol 3-phosphate (14-methyl-hexadecanoyl, anteiso-C17)  (cytosol)
   Genes: U3I_RS17010

70. anteisoheptadecanoyl-phosphatidate cytidylyltransferase, EC 2.7.7.41
   CTP + H+ + 1,2-dianteisoheptadecanoyl-sn-glycerol 3-phosphate (14-methyl-hexadecanoyl, anteiso-C17) => CDP-1,2-dianteisoheptadecanoylglycerol (14-methyl-hexadecanoyl, anteiso-C17) + Diphosphate  (cytosol)
   Genes: U3I_RS14505

71. anteisoheptadecanoyl-CDPdiacylglycerolsn-glycerol-3-phosphate 3-phosphatidyltransferase, EC 2.7.8.5
   CDP-1,2-dianteisoheptadecanoylglycerol (14-methyl-hexadecanoyl, anteiso-C17) + Glycerol 3-phosphate => CMP + H+ + Phosphatidylglycerophosphate (14-methyl-hexadecanoyl, anteiso-C17)  (cytosol)
   Genes: U3I_RS14615

72. anteisoheptadecanoyl-Phosphatidylglycerophosphate phosphohydrolase, EC 3.1.3.27
   H2O + Phosphatidylglycerophosphate (14-methyl-hexadecanoyl, anteiso-C17) => Phosphatidylglycerol (14-methyl-hexadecanoyl, anteiso-C17) + phosphate  (cytosol)

73. anteisoheptadecanoyl-CDPdiacylglycerol-serine O-phosphatidyltransferase, EC 2.7.8.8
   CDP-1,2-dianteisoheptadecanoylglycerol (14-methyl-hexadecanoyl, anteiso-C17) + L-serine => CMP + H+ + Phosphatidylserine (14-methyl-hexadecanoyl, anteiso-C17)  (cytosol)

74. anteisoheptadecanoyl-phosphatidylserine decarboxylase, EC 4.1.1.65
   H+ + Phosphatidylserine (14-methyl-hexadecanoyl, anteiso-C17) => CO2 + Phosphatidylethanolamine (14-methyl-hexadecanoyl, anteiso-C17)  (cytosol)

75. anteisoheptadecanoyl-phosphatidic acid phosphatase, EC 3.1.3.4
   H2O + 1,2-dianteisoheptadecanoyl-sn-glycerol 3-phosphate (14-methyl-hexadecanoyl, anteiso-C17) => 1,2-Dianteisoheptadecanoyl-sn-glycerol + phosphate  (cytosol)

76. anteisoheptadecanoyl-UDP-glucosyltransferase (monoglucosyl)
   1,2-Dianteisoheptadecanoyl-sn-glycerol + UDPglucose <=> H+ + Monoglucosyl-1,2 dianteisoheptadecanoylglycerol + UDP  (cytosol)
   Genes: U3I_RS12940

77. anteisoheptadecanoyl-UDP-glucosyltransferase (diglucosyl)
   Monoglucosyl-1,2 dianteisoheptadecanoylglycerol + UDPglucose <=> Diglucosyl-1,2 dianteisoheptadecanoylglycerol + H+ + UDP  (cytosol)
   Genes: U3I_RS12940

78. anteisoheptadecanoyl-Diacylglycerol kinase, EC 2.7.1.107
   1,2-Dianteisoheptadecanoyl-sn-glycerol + ATP => ADP + H+ + 1,2-dianteisoheptadecanoyl-sn-glycerol 3-phosphate (14-methyl-hexadecanoyl, anteiso-C17)  (cytosol)
   Genes: U3I_RS16280

79. isotetradecanoyl-glycerol-3-phosphate O-acyltransferase, EC 2.3.1.15
   Glycerol 3-phosphate + H+ + fa1coa,Iso-C14:0 CoA Isotetradecanoyl-CoA => 1-isotetradecanoyl-sn-glycerol 3-phosphate (12-methyl-tridecanoyl, iso-C14) + CoA  (cytosol)
   Genes: U3I_RS14070 and U3I_RS14965

80. isotetradecanoyl-1-acylglycerol-3-phosphate O-acyltransferase, EC 2.3.1.51
   1-isotetradecanoyl-sn-glycerol 3-phosphate (12-methyl-tridecanoyl, iso-C14) + fa1coa,Iso-C14:0 CoA Isotetradecanoyl-CoA => CoA + H+ + 1,2-diisotetradecanoyl-sn-glycerol 3-phosphate (12-methyl-tridecanoyl, iso-C14)  (cytosol)
   Genes: U3I_RS17010

81. isotetradecanoyl-phosphatidate cytidylyltransferase, EC 2.7.7.41
   CTP + H+ + 1,2-diisotetradecanoyl-sn-glycerol 3-phosphate (12-methyl-tridecanoyl, iso-C14) => CDP-1,2-diisotetradecanoylglycerol (12-methyl-tridecanoyl, iso-C14) + Diphosphate  (cytosol)
   Genes: U3I_RS14505

82. isotetradecanoyl-CDPdiacylglycerolsn-glycerol-3-phosphate 3-phosphatidyltransferase, EC 2.7.8.5
   CDP-1,2-diisotetradecanoylglycerol (12-methyl-tridecanoyl, iso-C14) + Glycerol 3-phosphate => CMP + H+ + Phosphatidylglycerophosphate (12-methyltridecanoyl, iso-C14)  (cytosol)
   Genes: U3I_RS14615

83. isopentadecanoyl-glycerol-3-phosphate O-acyltransferase, EC 2.3.1.15
   Glycerol 3-phosphate + H+ + fa3coa,Iso-C15:0 CoA Isopentadecanoyl-CoA => 1-isopentadecanoyl-sn-glycerol 3-phosphate (13-methyl-tetradecanoyl, iso-C15) + CoA  (cytosol)
   Genes: U3I_RS14070 and U3I_RS14965

84. isopentadecanoyl-1-acylglycerol-3-phosphate O-acyltransferase, EC 2.3.1.51
   1-isopentadecanoyl-sn-glycerol 3-phosphate (13-methyl-tetradecanoyl, iso-C15) + fa3coa,Iso-C15:0 CoA Isopentadecanoyl-CoA => CoA + H+ + 1,2-diisopentadecanoyl-sn-glycerol 3-phosphate (13-methyl-tetradecanoyl, iso-C15)  (cytosol)
   Genes: U3I_RS17010

85. isopentadecanoyl-phosphatidate cytidylyltransferase, EC 2.7.7.41
   CTP + H+ + 1,2-diisopentadecanoyl-sn-glycerol 3-phosphate (13-methyl-tetradecanoyl, iso-C15) => CDP-1,2-diisopentadecanoylglycerol (13-methyl-tetradecanoyl, iso-C15) + Diphosphate  (cytosol)
   Genes: U3I_RS14505

86. isopentadecanoyl-CDPdiacylglycerolsn-glycerol-3-phosphate 3-phosphatidyltransferase, EC 2.7.8.5
   CDP-1,2-diisopentadecanoylglycerol (13-methyl-tetradecanoyl, iso-C15) + Glycerol 3-phosphate => CMP + H+ + Phosphatidylglycerophosphate (13-methyltetradecanoyl, iso-C15)  (cytosol)
   Genes: U3I_RS14615

87. isohexadecanoyl-glycerol-3-phosphate O-acyltransferase, EC 2.3.1.15
   Glycerol 3-phosphate + H+ + fa6coa,Iso-C16:0 CoA Isohexadecanoyl-CoA => 1-isohexadecanoyl-sn-glycerol 3-phosphate (14-methyl-pentadecanoyl, iso-C16) + CoA  (cytosol)
   Genes: U3I_RS14965 and U3I_RS14070

88. isohexadecanoyl-1-acylglycerol-3-phosphate O-acyltransferase, EC 2.3.1.51
   1-isohexadecanoyl-sn-glycerol 3-phosphate (14-methyl-pentadecanoyl, iso-C16) + fa6coa,Iso-C16:0 CoA Isohexadecanoyl-CoA => CoA + H+ + 1,2-diisohexadecanoyl-sn-glycerol 3-phosphate (14-methyl-pentadecanoyl, iso-C16)  (cytosol)
   Genes: U3I_RS17010

89. isohexadecanoyl-phosphatidate cytidylyltransferase, EC 2.7.7.41
   CTP + H+ + 1,2-diisohexadecanoyl-sn-glycerol 3-phosphate (14-methyl-pentadecanoyl, iso-C16) => CDP-1,2-diisohexadecanoylglycerol (14-methyl-pentadecanoyl, iso-C16) + Diphosphate  (cytosol)
   Genes: U3I_RS14505

90. isohexadecanoyl-CDPdiacylglycerolsn-glycerol-3-phosphate 3-phosphatidyltransferase, EC 2.7.8.5
   CDP-1,2-diisohexadecanoylglycerol (14-methyl-pentadecanoyl, iso-C16) + Glycerol 3-phosphate => CMP + H+ + Phosphatidylglycerophosphate (14-methylpentadecanoyl, iso-C16)  (cytosol)
   Genes: U3I_RS14615

91. isoheptadecanoyl-glycerol-3-phosphate O-acyltransferase, EC 2.3.1.15
   Glycerol 3-phosphate + fa11coa, Iso-C17:0 CoA Isoheptadecanoyl-CoA => 1-isoheptadecanoyl-sn-glycerol 3-phosphate (15-methyl-hexadecanoyl, iso-C17) + CoA  (cytosol)
   Genes: U3I_RS14965 and U3I_RS14070

92. isoheptadecanoyl-1-acylglycerol-3-phosphate O-acyltransferase, EC 2.3.1.51
   1-isoheptadecanoyl-sn-glycerol 3-phosphate (15-methyl-hexadecanoyl, iso-C17) + fa11coa, Iso-C17:0 CoA Isoheptadecanoyl-CoA => CoA + 1,2-diisoheptadecanoyl-sn-glycerol 3-phosphate (15-methyl-hexadecanoyl, iso-C17)  (cytosol)
   Genes: U3I_RS17010

93. isoheptadecanoyl-phosphatidate cytidylyltransferase, EC 2.7.7.41
   CTP + H+ + 1,2-diisoheptadecanoyl-sn-glycerol 3-phosphate (15-methyl-hexadecanoyl, iso-C17) => CDP-1,2-diisoheptadecanoylglycerol (15-methyl-hexadecanoyl, iso-C17) + Diphosphate  (cytosol)
   Genes: U3I_RS14505

94. isoheptadecanoyl-CDPdiacylglycerolsn-glycerol-3-phosphate 3-phosphatidyltransferase, EC 2.7.8.5
   CDP-1,2-diisoheptadecanoylglycerol (15-methyl-hexadecanoyl, iso-C17) + Glycerol 3-phosphate => CMP + H+ + Phosphatidylglycerophosphate (15-methyl-hexadecanoyl, iso-C17)  (cytosol)
   Genes: U3I_RS14615

95. isoheptadecanoyl-Phosphatidylglycerophosphate phosphohydrolase, EC 3.1.3.27
   H2O + Phosphatidylglycerophosphate (15-methyl-hexadecanoyl, iso-C17) => Phosphatidylglycerol (15-methyl-hexadecanoyl, iso-C17) + phosphate  (cytosol)

96. isoheptadecanoyl-CDPdiacylglycerol-serine O-phosphatidyltransferase, EC 2.7.8.8
   CDP-1,2-diisoheptadecanoylglycerol (15-methyl-hexadecanoyl, iso-C17) + L-serine => CMP + H+ + Phosphatidylserine (15-methyl-hexadecanoyl, iso-C17)  (cytosol)

97. isoheptadecanoyl-phosphatidylserine decarboxylase, EC 4.1.1.65
   H+ + Phosphatidylserine (15-methyl-hexadecanoyl, iso-C17) => CO2 + Phosphatidylethanolamine (15-methyl-hexadecanoyl, iso-C17)  (cytosol)

98. isoheptadecanoyl-phosphatidic acid phosphatase, EC 3.1.3.4
   H2O + 1,2-diisoheptadecanoyl-sn-glycerol 3-phosphate (15-methyl-hexadecanoyl, iso-C17) => 1,2-Diisoheptadecanoyl-sn-glycerol + phosphate  (cytosol)

99. isoheptadecanoyl-Diacylglycerol kinase, EC 2.7.1.107
   1,2-Diisoheptadecanoyl-sn-glycerol + ATP => ADP + H+ + 1,2-diisoheptadecanoyl-sn-glycerol 3-phosphate (15-methyl-hexadecanoyl, iso-C17)  (cytosol)
   Genes: U3I_RS16280

100. glycerol-3-phosphate cytidylyltransferase, EC 2.7.7.39
   CTP + Glycerol 3-phosphate + H+ => CDPglycerol + Diphosphate  (cytosol)
   Genes: U3I_RS11190

101. Glycerol-3-Phosphate Dehydrogenase (NAD), EC 1.1.1.94
   Glycerol 3-phosphate + NAD+ <=> Dihydroxyacetone phosphate + H+ + NADH  (cytosol)
   Genes: U3I_RS15545

102. Alkaline Phosphatase, EC 3.1.3.1
   Dihydroxyacetone phosphate + H2O => glycerone + phosphate  (cytosol)
   Genes: U3I_RS07550

103. glycerol-3-phosphate dehydrogenase (NADP), EC 1.1.1.94
   Glycerol 3-phosphate + NADP+ => Dihydroxyacetone phosphate + H+ + NADPH  (cytosol)
   Genes: U3I_RS15545

104. glycerol-3-phosphate dehydrogenase (ubiquinone-8), EC 1.1.99.5
   Glycerol 3-phosphate + Ubiquinone-8 => Dihydroxyacetone phosphate + Ubiquinol-8  (cytosol)
   Genes: U3I_RS14700

105. glycerol-3-phosphate dehydrogenase (menaquinone-8), EC 1.1.99.5
   Glycerol 3-phosphate + Menaquinone 8 => Dihydroxyacetone phosphate + Menaquinol 8  (cytosol)
   Genes: U3I_RS14700

106. glycerol-3-phosphate dehydrogenase (demethylmenaquinone-8), EC 1.1.99.5
   2-Demethylmenaquinone 8 + Glycerol 3-phosphate => 2-Demethylmenaquinol 8 + Dihydroxyacetone phosphate  (cytosol)
   Genes: U3I_RS14700

107. glycerol 3 phosphate dehydrogenase FAD irreversible
   FAD + Glycerol 3-phosphate => Dihydroxyacetone phosphate + FADH2  (cytosol)
   Genes: U3I_RS14700

108. Phosphatidylserine syntase (n-C18:0), EC 2.7.8.8
   CDP-1,2-dioctadecanoylglycerol + L-serine => CMP + H+ + phosphatidylserine (dioctadecanoyl, n-C18:0)  (cytosol)

109. Phosphatidylserine decarboxylase (n-C18:0), EC 4.1.1.65
   H+ + phosphatidylserine (dioctadecanoyl, n-C18:0) => CO2 + phosphatidylethanolamine (dioctadecanoyl, n-C18:0)  (cytosol)

110. anteisopentadecanoyl-UDP-glucosyltransferase (monoglucosyl)
   1,2-Dianteisopentadecanoyl-sn-glycerol + UDPglucose <=> H+ + Monoglucosyl-1,2 dianteisopentadecanoylglycerol + UDP  (cytosol)
   Genes: U3I_RS12940

111. anteisopentadecanoyl-UDP-glucosyltransferase (diglucosyl)
   Monoglucosyl-1,2 dianteisopentadecanoylglycerol + UDPglucose <=> Diglucosyl-1,2 dianteisopentadecanoylglycerol + H+ + UDP  (cytosol)
   Genes: U3I_RS12940

112. 6-carboxyhexanoate-CoA ligase, EC 6.2.1.14
   ATP + CoA + Pimelate => AMP + Pimeloyl-CoA + Diphosphate  (cytosol)

113. diacylglycerol kinase (n-C12:0), EC 2.7.1.107
   1,2-Diacyl-sn-glycerol (didodecanoyl, n-C12:0) + ATP => ADP + H+ + 1,2-didodecanoyl-sn-glycerol 3-phosphate  (cytosol)
   Genes: U3I_RS16280

114. diacylglycerol kinase (n-C14:0), EC 2.7.1.107
   1,2-Diacyl-sn-glycerol (ditetradecanoyl, n-C14:0) + ATP => ADP + H+ + 1,2-ditetradecanoyl-sn-glycerol 3-phosphate  (cytosol)
   Genes: U3I_RS16280

115. diacylglycerol kinase (n-C14:1), EC 2.7.1.107
   1,2-Diacyl-sn-glycerol (ditetradec-7-enoyl, n-C14:1) + ATP => ADP + H+ + 1,2-ditetradec-7-enoyl-sn-glycerol 3-phosphate  (cytosol)
   Genes: U3I_RS16280

116. diacylglycerol kinase (n-C16:0), EC 2.7.1.107
   1,2-Diacyl-sn-glycerol (dihexadecanoyl, n-C16:0) + ATP => ADP + H+ + 1,2-dihexadecanoyl-sn-glycerol 3-phosphate  (cytosol)
   Genes: U3I_RS16280

117. diacylglycerol kinase (n-C16:1), EC 2.7.1.107
   1,2-Diacyl-sn-glycerol (dihexadec-9-enoyl, n-C16:1) + ATP => ADP + H+ + 1,2-dihexadec-9-enoyl-sn-glycerol 3-phosphate  (cytosol)
   Genes: U3I_RS16280

118. diacylglycerol kinase (n-C18:1), EC 2.7.1.107
   1,2-Diacyl-sn-glycerol (dioctadec-11-enoyl, n-C18:1) + ATP => ADP + H+ + 1,2-dioctadec-11-enoyl-sn-glycerol 3-phosphate  (cytosol)
   Genes: U3I_RS16280

119. Glycerophosphodiester Phosphodiesterase (Glycerophosphocholine), EC 3.1.4.2, 3.1.4.46
   sn-Glycero-3-phosphocholine + H2O => Choline + Glycerol 3-phosphate + H+  (cytosol)
   Genes: (U3I_RS13440 or U3I_RS08120) or (U3I_RS09025 or U3I_RS12660 or U3I_RS16980)

120. anteisopentadecanoyl-Diacylglycerol kinase, EC 2.7.1.107
   1,2-Dianteisopentadecanoyl-sn-glycerol + ATP => ADP + H+ + 1,2-dianteisopentadecanoyl-sn-glycerol 3-phosphate (12-methyl-tetradecanoyl, anteiso-C15)  (cytosol)
   Genes: U3I_RS16280

121. isohexadecanoyl-Diacylglycerol kinase, EC 2.7.1.107
   1,2-Diisohexadecanoyl-sn-glycerol + ATP => ADP + H+ + 1,2-diisohexadecanoyl-sn-glycerol 3-phosphate (14-methyl-pentadecanoyl, iso-C16)  (cytosol)
   Genes: U3I_RS16280

122. isopentadecanoyl-Diacylglycerol kinase, EC 2.7.1.107
   1,2-Diisopentadecanoyl-sn-glycerol + ATP => ADP + H+ + 1,2-diisopentadecanoyl-sn-glycerol 3-phosphate (13-methyl-tetradecanoyl, iso-C15)  (cytosol)
   Genes: U3I_RS16280

123. isotetradecanoyl-Diacylglycerol kinase, EC 2.7.1.107
   1,2-Diisotetradecanoyl-sn-glycerol + ATP => ADP + H+ + 1,2-diisotetradecanoyl-sn-glycerol 3-phosphate (12-methyl-tridecanoyl, iso-C14)  (cytosol)
   Genes: U3I_RS16280

124. Lysophospholipase L1 (2-acylglycerophosphoethanolamine, n-C12:0), EC 3.1.1.5
   1-Acyl-sn-glycero-3-phosphoethanolamine (n-C12:0) + H2O => laurate + sn-Glycero-3-phosphoethanolamine + H+  (cytosol)
   Genes: U3I_RS17190 or U3I_RS14705

125. Glycerophosphodiester phosphodiesterase (Glycerophosphoethanolamine), EC 3.1.4.46
   sn-Glycero-3-phosphoethanolamine + H2O => Ethanolamine + Glycerol 3-phosphate + H+  (cytosol)
   Genes: (U3I_RS13440 or U3I_RS08120) or (U3I_RS16980 or U3I_RS12660 or U3I_RS09025)

126. Lysophospholipase L1 (2-acylglycerophosphoethanolamine, n-C14:0), EC 3.1.1.5
   1-Acyl-sn-glycero-3-phosphoethanolamine (n-C14:0) + H2O => sn-Glycero-3-phosphoethanolamine + H+ + tetradecanoate (n-C14:0)  (cytosol)
   Genes: U3I_RS17190 or U3I_RS14705

127. Lysophospholipase L1 (2-acylglycerophosphoethanolamine, n-C14:1), EC 3.1.1.5
   1-Acyl-sn-glycero-3-phosphoethanolamine (n-C14:1) + H2O => sn-Glycero-3-phosphoethanolamine + H+ + tetradecenoate (n-C14:1)  (cytosol)
   Genes: U3I_RS14705 or U3I_RS17190

128. Lysophospholipase L1 (2-acylglycerophosphoethanolamine, n-C16:0), EC 3.1.1.5
   1-Acyl-sn-glycero-3-phosphoethanolamine (n-C16:0) + H2O => sn-Glycero-3-phosphoethanolamine + H+ + Hexadecanoate (n-C16:0)  (cytosol)
   Genes: U3I_RS14705 or U3I_RS17190

129. Lysophospholipase L1 (2-acylglycerophosphoethanolamine, n-C16:1), EC 3.1.1.5
   1-Acyl-sn-glycero-3-phosphoethanolamine (n-C16:1) + H2O => sn-Glycero-3-phosphoethanolamine + H+ + Hexadecenoate (n-C16:1)  (cytosol)
   Genes: U3I_RS17190 or U3I_RS14705

130. Lysophospholipase L1 (2-acylglycerophosphoethanolamine, n-C18:0), EC 3.1.1.5
   1-Acyl-sn-glycero-3-phosphoethanolamine (n-C18:0) + H2O => sn-Glycero-3-phosphoethanolamine + H+ + octadecanoate (n-C18:0)  (cytosol)
   Genes: U3I_RS17190 or U3I_RS14705

131. Lysophospholipase L1 (2-acylglycerophosphoethanolamine, n-C18:1), EC 3.1.1.5
   1-Acyl-sn-glycero-3-phosphoethanolamine (n-C18:1) + H2O => sn-Glycero-3-phosphoethanolamine + H+ + octadecenoate (n-C18:1)  (cytosol)
   Genes: U3I_RS14705 or U3I_RS17190

132. Lysophospholipase L1 (2-acylglycerophosphoglycerol, n-C12:0), EC 3.1.1.5
   1-Acyl-sn-glycero-3-phosphoglycerol (n-C12:0) + H2O => laurate + Glycerophosphoglycerol + H+  (cytosol)
   Genes: U3I_RS17190 or U3I_RS14705

133. Glycerophosphodiester phosphodiesterase (Glycerophosphoglycerol), EC 3.1.4.46
   Glycerophosphoglycerol + H2O => Glycerol 3-phosphate + Glycerol + H+  (cytosol)
   Genes: (U3I_RS13440 or U3I_RS08120) or (U3I_RS16980 or U3I_RS12660 or U3I_RS09025)

134. Lysophospholipase L1 (2-acylglycerophosphoglycerol, n-C14:0), EC 3.1.1.5
   1-Acyl-sn-glycero-3-phosphoglycerol (n-C14:0) + H2O => Glycerophosphoglycerol + H+ + tetradecanoate (n-C14:0)  (cytosol)
   Genes: U3I_RS17190 or U3I_RS14705

135. Lysophospholipase L1 (2-acylglycerophosphoglycerol, n-C14:1), EC 3.1.1.5
   1-Acyl-sn-glycero-3-phosphoglycerol (n-C14:1) + H2O => Glycerophosphoglycerol + H+ + tetradecenoate (n-C14:1)  (cytosol)
   Genes: U3I_RS17190 or U3I_RS14705

136. Lysophospholipase L1 (2-acylglycerophosphoglycerol, n-C16:0), EC 3.1.1.5
   1-Acyl-sn-glycero-3-phosphoglycerol (n-C16:0) + H2O => Glycerophosphoglycerol + H+ + Hexadecanoate (n-C16:0)  (cytosol)
   Genes: U3I_RS14705 or U3I_RS17190

137. Lysophospholipase L1 (2-acylglycerophosphoglycerol, n-C16:1), EC 3.1.1.5
   1-Acyl-sn-glycero-3-phosphoglycerol (n-C16:1) + H2O => Glycerophosphoglycerol + H+ + Hexadecenoate (n-C16:1)  (cytosol)
   Genes: U3I_RS14705 or U3I_RS17190

138. Lysophospholipase L1 (2-acylglycerophosphoglycerol, n-C18:0), EC 3.1.1.5
   1-Acyl-sn-glycero-3-phosphoglycerol (n-C18:0) + H2O => Glycerophosphoglycerol + H+ + octadecanoate (n-C18:0)  (cytosol)
   Genes: U3I_RS14705 or U3I_RS17190

139. Lysophospholipase L1 (2-acylglycerophosphoglycerol, n-C18:1), EC 3.1.1.5
   1-Acyl-sn-glycero-3-phosphoglycerol (n-C18:1) + H2O => Glycerophosphoglycerol + H+ + octadecenoate (n-C18:1)  (cytosol)
   Genes: U3I_RS17190 or U3I_RS14705

140. Lysophospholipase L2 (2-acylglycerophosphotidate, n-C12:0), EC 3.1.1.5
   2-dodecanoyl-sn-glycerol 3-phosphate + H2O => laurate + Glycerol 3-phosphate + 2 H+  (cytosol)
   Genes: U3I_RS14705 or U3I_RS17190

141. Lysophospholipase L2 (2-acylglycerophosphotidate, n-C14:0), EC 3.1.1.5
   2-tetradecanoyl-sn-glycerol 3-phosphate + H2O => Glycerol 3-phosphate + 2 H+ + tetradecanoate (n-C14:0)  (cytosol)
   Genes: U3I_RS14705 or U3I_RS17190

142. Lysophospholipase L2 (2-acylglycerophosphotidate, n-C14:1), EC 3.1.1.5
   2-tetradec-7-enoyl-sn-glycerol 3-phosphate + H2O => Glycerol 3-phosphate + 2 H+ + tetradecenoate (n-C14:1)  (cytosol)
   Genes: U3I_RS17190 or U3I_RS14705

143. Lysophospholipase L2 (2-acylglycerophosphotidate, n-C16:0), EC 3.1.1.5
   2-hexadecanoyl-sn-glycerol 3-phosphate + H2O => Glycerol 3-phosphate + 2 H+ + Hexadecanoate (n-C16:0)  (cytosol)
   Genes: U3I_RS17190 or U3I_RS14705

144. Lysophospholipase L2 (2-acylglycerophosphotidate, n-C16:1), EC 3.1.1.5
   2-hexadec-9-enoyl-sn-glycerol 3-phosphate + H2O => Glycerol 3-phosphate + 2 H+ + Hexadecenoate (n-C16:1)  (cytosol)
   Genes: U3I_RS17190 or U3I_RS14705

145. Lysophospholipase L2 (2-acylglycerophosphotidate, n-C18:0), EC 3.1.1.5
   2-octadecanoyl-sn-glycerol 3-phosphate + H2O => Glycerol 3-phosphate + 2 H+ + octadecanoate (n-C18:0)  (cytosol)
   Genes: U3I_RS14705 or U3I_RS17190

146. Lysophospholipase L2 (2-acylglycerophosphotidate, n-C18:1), EC 3.1.1.5
   2-octadec-11-enoyl-sn-glycerol 3-phosphate + H2O => Glycerol 3-phosphate + 2 H+ + octadecenoate (n-C18:1)  (cytosol)
   Genes: U3I_RS14705 or U3I_RS17190

147. Lysophospholipase L2 (2-acylglycerophosphoethanolamine, n-C12:0), EC 3.1.1.5
   2-Acyl-sn-glycero-3-phosphoethanolamine (n-C12:0) + H2O => laurate + sn-Glycero-3-phosphoethanolamine + H+  (cytosol)
   Genes: U3I_RS17190 or U3I_RS14705

148. Lysophospholipase L2 (2-acylglycerophosphoethanolamine, n-C14:0), EC 3.1.1.5
   2-Acyl-sn-glycero-3-phosphoethanolamine (n-C14:0) + H2O => sn-Glycero-3-phosphoethanolamine + H+ + tetradecanoate (n-C14:0)  (cytosol)
   Genes: U3I_RS14705 or U3I_RS17190

149. Lysophospholipase L2 (2-acylglycerophosphoethanolamine, n-C14:1), EC 3.1.1.5
   2-Acyl-sn-glycero-3-phosphoethanolamine (n-C14:1) + H2O => sn-Glycero-3-phosphoethanolamine + H+ + tetradecenoate (n-C14:1)  (cytosol)
   Genes: U3I_RS17190 or U3I_RS14705

150. Lysophospholipase L2 (2-acylglycerophosphoethanolamine, n-C16:0), EC 3.1.1.5
   2-Acyl-sn-glycero-3-phosphoethanolamine (n-C16:0) + H2O => sn-Glycero-3-phosphoethanolamine + H+ + Hexadecanoate (n-C16:0)  (cytosol)
   Genes: U3I_RS17190 or U3I_RS14705

151. Lysophospholipase L2 (2-acylglycerophosphoethanolamine, n-C16:1), EC 3.1.1.5
   2-Acyl-sn-glycero-3-phosphoethanolamine (n-C16:1) + H2O => sn-Glycero-3-phosphoethanolamine + H+ + Hexadecenoate (n-C16:1)  (cytosol)
   Genes: U3I_RS17190 or U3I_RS14705

152. Lysophospholipase L2 (2-acylglycerophosphoethanolamine, n-C18:0), EC 3.1.1.5
   2-Acyl-sn-glycero-3-phosphoethanolamine (n-C18:0) + H2O => sn-Glycero-3-phosphoethanolamine + H+ + octadecanoate (n-C18:0)  (cytosol)
   Genes: U3I_RS17190 or U3I_RS14705

153. Lysophospholipase L2 (2-acylglycerophosphoethanolamine, n-C18:1), EC 3.1.1.5
   2-Acyl-sn-glycero-3-phosphoethanolamine (n-C18:1) + H2O => sn-Glycero-3-phosphoethanolamine + H+ + octadecenoate (n-C18:1)  (cytosol)
   Genes: U3I_RS14705 or U3I_RS17190

154. Lysophospholipase L2 (2-acylglycerophosphoglycerol, n-C12:0), EC 3.1.1.5
   2-Acyl-sn-glycero-3-phosphoglycerol (n-C12:0) + H2O => laurate + Glycerophosphoglycerol + H+  (cytosol)
   Genes: U3I_RS14705 or U3I_RS17190

155. Lysophospholipase L2 (2-acylglycerophosphoglycerol, n-C14:0), EC 3.1.1.5
   2-Acyl-sn-glycero-3-phosphoglycerol (n-C14:0) + H2O => Glycerophosphoglycerol + H+ + tetradecanoate (n-C14:0)  (cytosol)
   Genes: U3I_RS17190 or U3I_RS14705

156. Lysophospholipase L2 (2-acylglycerophosphoglycerol, n-C14:1), EC 3.1.1.5
   2-Acyl-sn-glycero-3-phosphoglycerol (n-C14:1) + H2O => Glycerophosphoglycerol + H+ + tetradecenoate (n-C14:1)  (cytosol)
   Genes: U3I_RS14705 or U3I_RS17190

157. Lysophospholipase L2 (2-acylglycerophosphoglycerol, n-C16:0), EC 3.1.1.5
   2-Acyl-sn-glycero-3-phosphoglycerol (n-C16:0) + H2O => Glycerophosphoglycerol + H+ + Hexadecanoate (n-C16:0)  (cytosol)
   Genes: U3I_RS17190 or U3I_RS14705

158. Lysophospholipase L2 (2-acylglycerophosphoglycerol, n-C16:1), EC 3.1.1.5
   2-Acyl-sn-glycero-3-phosphoglycerol (n-C16:1) + H2O => Glycerophosphoglycerol + H+ + Hexadecenoate (n-C16:1)  (cytosol)
   Genes: U3I_RS17190 or U3I_RS14705

159. Lysophospholipase L2 (2-acylglycerophosphoglycerol, n-C18:0), EC 3.1.1.5
   2-Acyl-sn-glycero-3-phosphoglycerol (n-C18:0) + H2O => Glycerophosphoglycerol + H+ + octadecanoate (n-C18:0)  (cytosol)
   Genes: U3I_RS14705 or U3I_RS17190

160. Lysophospholipase L2 (2-acylglycerophosphoglycerol, n-C18:1), EC 3.1.1.5
   2-Acyl-sn-glycero-3-phosphoglycerol (n-C18:1) + H2O => Glycerophosphoglycerol + H+ + octadecenoate (n-C18:1)  (cytosol)
   Genes: U3I_RS14705 or U3I_RS17190

Genes: U3I_RS14075, U3I_RS17010, U3I_RS12940, U3I_RS07550, U3I_RS04920, U3I_RS14795, U3I_RS16280, U3I_RS14505, U3I_RS14070, U3I_RS14965, U3I_RS11190, U3I_RS15545, U3I_RS14700, U3I_RS14695, U3I_RS13440, U3I_RS08120, U3I_RS09025, U3I_RS12660, U3I_RS16980, U3I_RS14705, U3I_RS17190, U3I_RS14615